One subsystem of RAW264_7_withacetate_lactate (mabouelkheirdepauw/modelwithlactateandacetate), a genome-scale metabolic model of Mus musculus: 14 reactions and 15 genes.

- 2 Acetyl-CoA <=> Acetoacetyl-CoA + CoA in the cytoplasm. Acetyl-CoA C-acetyltransferase (EC 2.3.1.9), encoded by Acat2.
- 2 Acetyl-CoA <=> Acetoacetyl-CoA + CoA in the mitochondrion. ACACT1rm, encoded by (Hadha) and (Hadhb-ps) or (Acat1).
- Acetoacetyl-CoA + H+ + NADH <=> (S)-3-Hydroxybutanoyl-CoA + NAD+ in the mitochondrion. 3-Hydroxybutanoyl-CoA:NAD+ oxidoreductase, mitochondria (EC 1.1.1.35), encoded by (Hsd17b10) or (Hadh) or (Hadha) and (Hadhb-ps).
- (S)-3-Hydroxybutanoyl-CoA <=> Crotonoyl-CoA + H2O in the mitochondrion. 3-Hydroxybutanoyl-CoA hydro-lyase, mitochondria (EC 4.2.1.150, 4.2.1.17, 4.2.1.55), encoded by (Auh) or (Hadha) and (Hadhb-ps) or (Echs1).
- FAD + Glutaryl-CoA + H+ => Crotonoyl-CoA + CO2 + FADH2 in the mitochondrion. Glutaryl-CoA dehydrogenase (mitochondria) (EC 1.3.8.6, 1.3.99.7), encoded by (Gcdh) or (Gcdh).
- O2 + L-Tryptophan => L-Formylkynurenine in the cytoplasm. L Tryptophanoxygen 2 3 oxidoreductase  decyclizing (EC 1.13.11.11, 1.13.11.52), encoded by Tdo2.
- L-Formylkynurenine + H2O => L-Kynurenine + Formate + H+ in the cytoplasm. N Formyl L kynurenine amidohydrolase (EC 3.5.1.9), no gene assigned.
- L-Kynurenine + H+ + NADPH + O2 => H2O + 3-Hydroxy-L-kynurenine + NADP+ in the cytoplasm. Kynurenine 3 monooxygenase (EC 1.14.13.9), encoded by Kmo.
- H2O + 3-Hydroxy-L-kynurenine => 3-Hydroxyanthranilate + L-Alanine in the cytoplasm. 3 Hydroxy L kynurenine hydrolase (EC 3.7.1.3), encoded by Kynu.
- 3-Hydroxyanthranilate + O2 => 2-Amino-3-carboxymuconate semialdehyde + H+ in the cytoplasm. 3 hydroxyanthranilate 3 4 dioxygenase (EC 1.13.11.6), encoded by Haao.
- 2-Amino-3-carboxymuconate semialdehyde + H+ => 2-Aminomuconate 6-semialdehyde + CO2 in the cytoplasm. Picolinic acid decarboxylase (EC 4.1.1.45), encoded by Acmsd.
- 2-Aminomuconate 6-semialdehyde + H2O + NAD+ => 2-Aminomuconate + 2 H+ + NADH in the cytoplasm. Aminomuconate-semialdehyde dehydrogenase (EC 1.2.1.32), no gene assigned.
- 2-Aminomuconate + H2O + H+ + NADPH => 2-Oxoadipate + NADP+ + Ammonium in the cytoplasm. 2-aminomuconate reductase (EC 1.5.1.-), no gene assigned.
- 2-Oxoadipate [cytoplasm] + 2-Oxoglutarate [mitochondrion] <=> 2-Oxoadipate [mitochondrion] + 2-Oxoglutarate [cytoplasm]. 2-oxoadipate shuttle (cytosol/mitochondria), encoded by Slc25a21.

Subsystem: Tryptophan metabolism